A KEGG organism pathway
Organism: Antiquaquibacter oligotrophicus (Prokaryotes > Bacteria > Actinomycetota > Antiquaquibacter) (part 3 of 6)
The steps and any description are KEGG's general ones. This genome's genes are matched to them by orthology.

## Reaction sequence 37 (genes listed for only part of it)
3) 2-Succinyl-5-enolpyruvyl-6-hydroxy-3-cyclohexene-1-carboxylate <=> (1R,6R)-6-Hydroxy-2-succinylcyclohexa-2,4-diene-1-carboxylate. Reaction R08166. No gene is listed for this step.
4) (1R,6R)-6-Hydroxy-2-succinylcyclohexa-2,4-diene-1-carboxylate <=> 2-Succinylbenzoate. 2-Succinylbenzoate + H2O <=> (1R,6R)-6-Hydroxy-2-succinylcyclohexa-2,4-diene-1-carboxylate (R04031, EC 4.2.1.113). Catalysed by o-succinylbenzoate synthase: LH407_09045.
5) 2-Succinylbenzoate <=> 2-Succinylbenzoyl-CoA. ATP + 2-Succinylbenzoate + CoA <=> AMP + Diphosphate + 2-Succinylbenzoyl-CoA (R04030, EC 6.2.1.26). Catalysed by o-succinylbenzoate---CoA ligase: LH407_09060.
6) 2-Succinylbenzoyl-CoA <=> 1,4-Dihydroxy-2-naphthoyl-CoA. 2-Succinylbenzoyl-CoA <=> 1,4-Dihydroxy-2-naphthoyl-CoA + H2O (R07263, EC 4.1.3.36). Catalysed by naphthoate synthase: LH407_09055.
7) 1,4-Dihydroxy-2-naphthoyl-CoA <=> 1,4-Dihydroxy-2-naphthoate. Reaction R07262. No gene is listed for this step.
8) 1,4-Dihydroxy-2-naphthoate + all-trans-Polyprenyl diphosphate <=> Demethylmenaquinol. all-trans-Polyprenyl diphosphate + 1,4-Dihydroxy-2-naphthoate <=> Demethylmenaquinol + Diphosphate + CO2 (R10757, EC 2.5.1.74). Catalysed by 1,4-dihydroxy-2-naphthoate polyprenyltransferase: LH407_09070.
9) Demethylmenaquinol <=> Menaquinol. Demethylmenaquinol + S-Adenosyl-L-methionine <=> Menaquinol + S-Adenosyl-L-homocysteine (R09736, EC 2.1.1.163). Catalysed by demethylmenaquinone methyltransferase / 2-methoxy-6-polyprenyl-1,4-benzoquinol methylase: LH407_09130.

## Reaction sequence 38 (genes listed for only part of it)
1) L-Glutamate <=> L-Glutamyl-tRNA(Glu). tRNA(Glu) + L-Glutamate + ATP <=> L-Glutamyl-tRNA(Glu) + Diphosphate + AMP (R05578, EC 6.1.1.17). Catalysed by glutamyl-tRNA synthetase: gltX (LH407_11635).
2) L-Glutamyl-tRNA(Glu) <=> (S)-4-Amino-5-oxopentanoate. L-Glutamyl-tRNA(Glu) + NADPH + H+ <=> (S)-4-Amino-5-oxopentanoate + tRNA(Glu) + NADP+ (R04109, EC 1.2.1.70). Catalysed by glutamyl-tRNA reductase: LH407_07825.
3) (S)-4-Amino-5-oxopentanoate <=> 5-Aminolevulinate. 5-Aminolevulinate <=> (S)-4-Amino-5-oxopentanoate (R02272, EC 5.4.3.8). Catalysed by glutamate-1-semialdehyde 2,1-aminomutase: LH407_02185, hemL (LH407_07895).
4) 5-Aminolevulinate <=> Porphobilinogen. 2 5-Aminolevulinate <=> Porphobilinogen + 2 H2O (R00036, EC 4.2.1.24). Catalysed by porphobilinogen synthase: hemB (LH407_07890).
5) Porphobilinogen <=> Hydroxymethylbilane. 4 Porphobilinogen + H2O <=> Hydroxymethylbilane + 4 Ammonia (R00084, EC 2.5.1.61). Catalysed by hydroxymethylbilane synthase: hemC (LH407_07885).
6) Hydroxymethylbilane <=> Uroporphyrinogen III. Reaction R03165. No gene is listed for this step.
7) Uroporphyrinogen III <=> Coproporphyrinogen III. Uroporphyrinogen III <=> Coproporphyrinogen III + 4 CO2 (R03197, EC 4.1.1.37). Catalysed by uroporphyrinogen decarboxylase: hemE (LH407_07855).
8) Coproporphyrinogen III <=> Protoporphyrinogen IX. Reaction R03220 or R06895. No gene is listed for this step.
9) Protoporphyrinogen IX <=> Protoporphyrin. Reaction R03222 or R09489 or R12605. No gene is listed for this step.
10) Protoporphyrin <=> Heme. Protoporphyrin + Fe2+ <=> Heme + 2 H+ (R00310, EC 4.98.1.1). Catalysed by protoporphyrin/coproporphyrin ferrochelatase: LH407_07880.

## Reaction sequence 39 (genes listed for only part of it)
1) Phosphoenolpyruvate + D-Erythrose 4-phosphate <=> 2-Dehydro-3-deoxy-D-arabino-heptonate 7-phosphate. Phosphoenolpyruvate + D-Erythrose 4-phosphate + H2O <=> 2-Dehydro-3-deoxy-D-arabino-heptonate 7-phosphate + Orthophosphate (R01826, EC 2.5.1.54). Catalysed by 3-deoxy-7-phosphoheptulonate synthase: LH407_01050.
2) 2-Dehydro-3-deoxy-D-arabino-heptonate 7-phosphate <=> 3-Dehydroquinate. 2-Dehydro-3-deoxy-D-arabino-heptonate 7-phosphate <=> 3-Dehydroquinate + Orthophosphate (R03083, EC 4.2.3.4). Catalysed by 3-dehydroquinate synthase: aroB (LH407_00135).
3) 3-Dehydroquinate <=> 3-Dehydroshikimate. 3-Dehydroquinate <=> 3-Dehydroshikimate + H2O (R03084, EC 4.2.1.10). Catalysed by 3-dehydroquinate dehydratase II: LH407_00140.
4) 3-Dehydroshikimate <=> Shikimate. Reaction R02413. No gene is listed for this step.
5) Shikimate <=> Shikimate 3-phosphate. ATP + Shikimate <=> ADP + Shikimate 3-phosphate (R02412, EC 2.7.1.71). Catalysed by shikimate kinase: LH407_00130.
6) Shikimate 3-phosphate <=> 5-O-(1-Carboxyvinyl)-3-phosphoshikimate. Phosphoenolpyruvate + Shikimate 3-phosphate <=> Orthophosphate + 5-O-(1-Carboxyvinyl)-3-phosphoshikimate (R03460, EC 2.5.1.19). Catalysed by 3-phosphoshikimate 1-carboxyvinyltransferase: aroA (LH407_02645).
7) 5-O-(1-Carboxyvinyl)-3-phosphoshikimate <=> Chorismate. 5-O-(1-Carboxyvinyl)-3-phosphoshikimate <=> Chorismate + Orthophosphate (R01714, EC 4.2.3.5). Catalysed by chorismate synthase: aroC (LH407_00125).

## Reaction sequence 40
1) Chorismate <=> Anthranilate. Chorismate + Ammonia <=> Anthranilate + Pyruvate + H2O (R00985, EC 4.1.3.27). Catalysed by anthranilate synthase component I: LH407_00275. Alternatively: Chorismate + L-Glutamine <=> Anthranilate + Pyruvate + L-Glutamate (R00986, EC 4.1.3.27). Catalysed by anthranilate synthase component I: LH407_00275.
2) Anthranilate <=> N-(5-Phospho-D-ribosyl)anthranilate. N-(5-Phospho-D-ribosyl)anthranilate + Diphosphate <=> Anthranilate + 5-Phospho-alpha-D-ribose 1-diphosphate (R01073, EC 2.4.2.18). Catalysed by anthranilate phosphoribosyltransferase: trpD (LH407_00860).
3) N-(5-Phospho-D-ribosyl)anthranilate <=> 1-(2-Carboxyphenylamino)-1-deoxy-D-ribulose 5-phosphate (R03509, EC 5.3.1.24). Catalysed by phosphoribosyl isomerase A: priA.
4) 1-(2-Carboxyphenylamino)-1-deoxy-D-ribulose 5-phosphate <=> Indoleglycerol phosphate. 1-(2-Carboxyphenylamino)-1-deoxy-D-ribulose 5-phosphate <=> Indoleglycerol phosphate + CO2 + H2O (R03508, EC 4.1.1.48). Catalysed by indole-3-glycerol phosphate synthase: trpC (LH407_00290).
5) Indoleglycerol phosphate <=> L-Tryptophan. L-Serine + Indoleglycerol phosphate <=> L-Tryptophan + D-Glyceraldehyde 3-phosphate + H2O (R02722, EC 4.2.1.20). Catalysed by tryptophan synthase alpha chain: trpA (LH407_00300); tryptophan synthase beta chain: trpB (LH407_00295).

## Reaction sequence 41
1) L-Glutamine <=> Carbamoyl phosphate. Reaction R00575 (carB, LH407_09490, carA), as in step 2 of reaction sequence 15.
2) Carbamoyl phosphate <=> N-Carbamoyl-L-aspartate. Carbamoyl phosphate + L-Aspartate <=> Orthophosphate + N-Carbamoyl-L-aspartate (R01397, EC 2.1.3.2). Catalysed by aspartate carbamoyltransferase catalytic subunit: LH407_00180.
3) N-Carbamoyl-L-aspartate <=> (S)-Dihydroorotate. (S)-Dihydroorotate + H2O <=> N-Carbamoyl-L-aspartate (R01993, EC 3.5.2.3). Catalysed by dihydroorotase: LH407_00185.
4) (S)-Dihydroorotate <=> Orotate. (S)-Dihydroorotate + Quinone <=> Orotate + Hydroquinone (R01868, EC 1.3.5.2). Catalysed by dihydroorotate dehydrogenase: LH407_00915.
5) Orotate + 5-Phospho-alpha-D-ribose 1-diphosphate <=> Orotidine 5'-phosphate. Orotidine 5'-phosphate + Diphosphate <=> Orotate + 5-Phospho-alpha-D-ribose 1-diphosphate (R01870, EC 2.4.2.10). Catalysed by orotate phosphoribosyltransferase: pyrE (LH407_06670).
6) Orotidine 5'-phosphate <=> UMP. Orotidine 5'-phosphate <=> UMP + CO2 (R00965, EC 4.1.1.23). Catalysed by orotidine-5'-phosphate decarboxylase: pyrF (LH407_00205).

## Reaction sequence 42
1) 5-Amino-6-(1-D-ribitylamino)uracil <=> 5-Amino-5-(4-hydroxybenzyl)-6-(D-ribitylimino)-5,6-dihydrouracil. 5-Amino-6-(1-D-ribitylamino)uracil + L-Tyrosine + S-Adenosyl-L-methionine <=> 5-Amino-5-(4-hydroxybenzyl)-6-(D-ribitylimino)-5,6-dihydrouracil + Iminoglycine + L-Methionine + 5'-Deoxyadenosine (R12161, EC 2.5.1.147). Catalysed by FO synthase: cofG (LH407_06225).
2) 5-Amino-5-(4-hydroxybenzyl)-6-(D-ribitylimino)-5,6-dihydrouracil <=> 7,8-Didemethyl-8-hydroxy-5-deazariboflavin. 5-Amino-5-(4-hydroxybenzyl)-6-(D-ribitylimino)-5,6-dihydrouracil + S-Adenosyl-L-methionine <=> 7,8-Didemethyl-8-hydroxy-5-deazariboflavin + Ammonia + L-Methionine + 5'-Deoxyadenosine (R12162, EC 4.3.1.32). Catalysed by FO synthase: cofG.
3) New starting compound: (2S)-2-Phospholactate <=> (2S)-Lactyl-2-diphospho-5'-guanosine. (2S)-2-Phospholactate + GTP <=> (2S)-Lactyl-2-diphospho-5'-guanosine + Diphosphate (R09397, EC 2.7.7.68). Catalysed by 2-phospho-L-lactate/phosphoenolpyruvate guanylyltransferase: cofC (LH407_11855).
4) (2S)-Lactyl-2-diphospho-5'-guanosine + 7,8-Didemethyl-8-hydroxy-5-deazariboflavin <=> Coenzyme F420-0. 7,8-Didemethyl-8-hydroxy-5-deazariboflavin + (2S)-Lactyl-2-diphospho-5'-guanosine <=> Coenzyme F420-0 + GMP (R09398, EC 2.7.8.28). Catalysed by LPPG:FO 2-phospho-L-lactate transferase: cofD (LH407_07465).
5) Coenzyme F420-0 <=> Coenzyme F420-1. Coenzyme F420-0 + GTP + L-Glutamate <=> Coenzyme F420-1 + GDP + Orthophosphate (R09399, EC 6.3.2.31). Catalysed by dehydro coenzyme F420 reductase / coenzyme F420-0:L-glutamate ligase / coenzyme F420-1:gamma-L-glutamate ligase: LH407_11845.
6) Coenzyme F420-1 <=> Coenzyme F420. Coenzyme F420-1 + GTP + L-Glutamate <=> Coenzyme F420 + GDP + Orthophosphate (R09400, EC 6.3.2.34). Catalysed by dehydro coenzyme F420 reductase / coenzyme F420-0:L-glutamate ligase / coenzyme F420-1:gamma-L-glutamate ligase: LH407_11845.

## Reaction sequence 43 (genes listed for only part of it)
1) D-Glucose 1-phosphate <=> ADP-glucose. ATP + D-Glucose 1-phosphate <=> Diphosphate + ADP-glucose (R00948, EC 2.7.7.27). Catalysed by glucose-1-phosphate adenylyltransferase: LH407_00545.
2) ADP-glucose <=> Amylose. Reaction R02421. No gene is listed for this step.
3) Amylose <=> Starch (R02110, EC 2.4.1.18). Catalysed by 1,4-alpha-glucan branching enzyme: glgB (LH407_12270).
4) Starch <=> Maltodextrin. Starch + n H2O <=> (n+1) Maltodextrin (R11261, EC 3.2.1.68). Catalysed by isoamylase: glgX (LH407_08555), glgX (LH407_12305).
5) Maltodextrin <=> 1-alpha-D-[(1->4)-alpha-D-Glucosyl](n-1)-alpha-D-glucopyranoside (R01824, EC 5.4.99.15). Catalysed by (1->4)-alpha-D-glucan 1-alpha-D-glucosylmutase: treY (LH407_08560).
6) 1-alpha-D-[(1->4)-alpha-D-Glucosyl](n-1)-alpha-D-glucopyranoside <=> alpha,alpha-Trehalose. 1-alpha-D-[(1->4)-alpha-D-Glucosyl](n-1)-alpha-D-glucopyranoside + H2O <=> alpha,alpha-Trehalose + Maltodextrin (R11256, EC 3.2.1.141). Catalysed by maltooligosyltrehalose trehalohydrolase: treZ (LH407_08565).

## Reaction sequence 44 (genes listed for only part of it)
1) Uracil <=> 5,6-Dihydrouracil. Reaction R00978 or R00977. No gene is listed for this step.
2) 5,6-Dihydrouracil <=> 3-Ureidopropionate. 5,6-Dihydrouracil + H2O <=> 3-Ureidopropionate (R02269, EC 3.5.2.2). Catalysed by dihydropyrimidinase: hydA (LH407_11885).
3) 3-Ureidopropionate <=> beta-Alanine. 3-Ureidopropionate + H2O <=> beta-Alanine + CO2 + Ammonia (R00905, EC 3.5.1.6). Catalysed by beta-ureidopropionase: LH407_11880.
4) New starting compound: Thymine <=> (R)-5,6-Dihydrothymine. Reaction R01415 or R11026. No gene is listed for this step.
5) (R)-5,6-Dihydrothymine <=> (R)-3-Ureidoisobutyrate. (R)-5,6-Dihydrothymine + H2O <=> (R)-3-Ureidoisobutyrate (R03055, EC 3.5.2.2). Catalysed by dihydropyrimidinase: hydA.
6) (R)-3-Ureidoisobutyrate <=> (R)-3-Amino-2-methylpropanoate. (R)-3-Ureidoisobutyrate + H2O <=> (R)-3-Amino-2-methylpropanoate + CO2 + Ammonia (R04666, EC 3.5.1.6). Catalysed by beta-ureidopropionase: LH407_11880.

## Reaction sequence 45 (genes listed for only part of it)
1) L-Valine <=> 3-Methyl-2-oxobutanoic acid. Reaction R01214 (LH407_11565), as in step 5 of reaction sequence 3.
2) 3-Methyl-2-oxobutanoic acid <=> 2-Dehydropantoate. 5,10-Methylenetetrahydrofolate + 3-Methyl-2-oxobutanoic acid + H2O <=> Tetrahydrofolate + 2-Dehydropantoate (R01226, EC 2.1.2.11). Catalysed by 3-methyl-2-oxobutanoate hydroxymethyltransferase: panB (LH407_13940).
3) 2-Dehydropantoate <=> (R)-Pantoate. (R)-Pantoate + NADP+ <=> 2-Dehydropantoate + NADPH + H+ (R02472, EC 1.1.1.169). Catalysed by 2-dehydropantoate 2-reductase: LH407_02075.
4) New starting compound: L-Aspartate <=> beta-Alanine. Reaction R00489. No gene is listed for this step.
5) (R)-Pantoate + beta-Alanine <=> Pantothenate. ATP + (R)-Pantoate + beta-Alanine <=> AMP + Diphosphate + Pantothenate (R02473, EC 6.3.2.1). Catalysed by pantoate--beta-alanine ligase: panC (LH407_05955).

## Reaction sequence 46 (genes listed for only part of it)
1) Xanthine <=> Urate. Reaction R02103 or R02107. No gene is listed for this step.
2) Urate <=> 5-Hydroxyisourate. Urate + Oxygen + H2O <=> 5-Hydroxyisourate + Hydrogen peroxide (R02106, EC 1.7.3.3). Catalysed by urate oxidase: pucL (LH407_11320).
3) 5-Hydroxyisourate <=> 5-Hydroxy-2-oxo-4-ureido-2,5-dihydro-1H-imidazole-5-carboxylate. 5-Hydroxyisourate + H2O <=> 5-Hydroxy-2-oxo-4-ureido-2,5-dihydro-1H-imidazole-5-carboxylate (R06601, EC 3.5.2.17). Catalysed by 5-hydroxyisourate hydrolase: uraH (LH407_11255).
4) 5-Hydroxy-2-oxo-4-ureido-2,5-dihydro-1H-imidazole-5-carboxylate <=> (S)-Allantoin. 5-Hydroxy-2-oxo-4-ureido-2,5-dihydro-1H-imidazole-5-carboxylate <=> (S)-Allantoin + CO2 (R06604, EC 4.1.1.97). Catalysed by 2-oxo-4-hydroxy-4-carboxy-5-ureidoimidazoline decarboxylase: uraD (LH407_11250).
5) (S)-Allantoin <=> Allantoate. (S)-Allantoin + H2O <=> Allantoate (R02425, EC 3.5.2.5). Catalysed by allantoinase: allB (LH407_11370).
6) Allantoate <=> Urea. Reaction R02422. No gene is listed for this step.

## Reaction sequence 47 (genes listed for only part of it)
1) Acetyl-CoA <=> Malonyl-CoA. ATP + Acetyl-CoA + HCO3- <=> ADP + Orthophosphate + Malonyl-CoA (R00742, EC 6.4.1.2). Catalysed by acetyl-CoA/propionyl-CoA/long-chain acyl-CoA carboxylase, biotin carboxylase, biotin carboxyl carrier protein: LH407_10460.
2) Malonyl-CoA <=> Malonyl-[acyl-carrier protein]. Malonyl-CoA + Acyl-carrier protein <=> CoA + Malonyl-[acyl-carrier protein] (R01626, EC 2.3.1.39). Catalysed by [acyl-carrier-protein] S-malonyltransferase: LH407_13765.
3) From the substrate of step 1: Acetyl-CoA <=> Acetyl-[acyl-carrier protein]. Reaction R01624. No gene is listed for this step.
4) Acetyl-[acyl-carrier protein] + Malonyl-[acyl-carrier protein] <=> Acetoacetyl-[acp]. Acetyl-[acyl-carrier protein] + Malonyl-[acyl-carrier protein] <=> Acetoacetyl-[acp] + CO2 + Acyl-carrier protein (R04355, EC 2.3.1.179). Catalysed by 3-oxoacyl-[acyl-carrier-protein] synthase II: LH407_13750.
Alternative to steps 3-4: Acetyl-CoA + Malonyl-[acyl-carrier protein] <=> Acetoacetyl-[acp]. Acetyl-CoA + Malonyl-[acyl-carrier protein] <=> Acetoacetyl-[acp] + CoA + CO2 (R10707, EC 2.3.1.180). Catalysed by 3-oxoacyl-[acyl-carrier-protein] synthase III: LH407_13760.

## Reaction sequence 48 (genes listed for only part of it)
1) D-Gluconic acid <=> 2-Dehydro-3-deoxy-D-gluconate. Reaction R01538. No gene is listed for this step.
2) 2-Dehydro-3-deoxy-D-gluconate <=> 2-Dehydro-3-deoxy-6-phospho-D-gluconate. ATP + 2-Dehydro-3-deoxy-D-gluconate <=> ADP + 2-Dehydro-3-deoxy-6-phospho-D-gluconate (R01541, EC 2.7.1.45). Catalysed by 2-dehydro-3-deoxygluconokinase: LH407_04240.
3) 2-Dehydro-3-deoxy-6-phospho-D-gluconate <=> D-Glyceraldehyde 3-phosphate + Pyruvate (R05605, EC 4.1.2.14). Catalysed by 2-dehydro-3-deoxyphosphogluconate aldolase / (4S)-4-hydroxy-2-oxoglutarate aldolase: eda (LH407_04235).
4) D-Glyceraldehyde 3-phosphate <=> 3-Phospho-D-glyceroyl phosphate. Reaction R01061 (gap), as in step 6 of reaction sequence 5.
5) 3-Phospho-D-glyceroyl phosphate <=> 3-Phospho-D-glycerate. Reaction R01512 (LH407_00430), as in step 7 of reaction sequence 5.

## Reaction sequence 49 (genes listed for only part of it)
1) GTP <=> (8S)-3',8-Cyclo-7,8-dihydroguanosine 5'-triphosphate. GTP + S-Adenosyl-L-methionine + Reduced acceptor <=> (8S)-3',8-Cyclo-7,8-dihydroguanosine 5'-triphosphate + 5'-Deoxyadenosine + L-Methionine + Acceptor (R09394, EC 4.1.99.22). Catalysed by GTP 3',8-cyclase: moaA (LH407_11490).
2) (8S)-3',8-Cyclo-7,8-dihydroguanosine 5'-triphosphate <=> Precursor Z. (8S)-3',8-Cyclo-7,8-dihydroguanosine 5'-triphosphate + H2O <=> Precursor Z + Diphosphate (R11372, EC 4.6.1.17). Catalysed by cyclic pyranopterin monophosphate synthase: moaCB (LH407_11505).
3) Precursor Z <=> Molybdopterin. Precursor Z + 2 Thiocarboxy-[sulfur-carrier protein] <=> Molybdopterin + 2 Sulfur-carrier protein (R09395, EC 2.8.1.12). Catalysed by molybdopterin synthase catalytic subunit: LH407_11500.
4) Molybdopterin <=> Adenylated molybdopterin. Reaction R09726. No gene is listed for this step.
5) Adenylated molybdopterin <=> Molybdoenzyme molybdenum cofactor. Adenylated molybdopterin + Molybdate <=> Molybdoenzyme molybdenum cofactor + AMP + H2O (R09735, EC 2.10.1.1). Catalysed by molybdopterin molybdotransferase: LH407_11510.

## Reaction sequence 50
1) L-Ornithine <=> L-Glutamate 5-semialdehyde. L-Ornithine + 2-Oxoglutarate <=> L-Glutamate 5-semialdehyde + L-Glutamate (R00667, EC 2.6.1.13). Catalysed by ornithine--oxo-acid transaminase: rocD (LH407_08015).
2) L-Glutamate 5-semialdehyde <=> (S)-1-Pyrroline-5-carboxylate. L-Glutamate 5-semialdehyde <=> (S)-1-Pyrroline-5-carboxylate + H2O (R03314). Non-enzymatic.
3) (S)-1-Pyrroline-5-carboxylate <=> L-Proline. L-Proline + NAD+ <=> (S)-1-Pyrroline-5-carboxylate + NADH + H+ (R01248, EC 1.5.1.2). Catalysed by pyrroline-5-carboxylate reductase: proC. Alternatively: Reaction R01251 (proC), as in step 4 of reaction sequence 28.
4) L-Proline <=> (S)-1-Pyrroline-5-carboxylate. Reaction R01253 (LH407_07995), as in step 1 of reaction sequence 31.

## Reaction sequence 51 (genes listed for only part of it)
1) AMP <=> IMP. Reaction R00181. No gene is listed for this step.
2) IMP <=> Inosine. IMP + H2O <=> Inosine + Orthophosphate (R01126, EC 3.1.3.5). Catalysed by 5'-nucleotidase: LH407_06330; 5'-nucleotidase: LH407_06660; 5'/3'-nucleotidase: LH407_01780.
3) From the substrate of step 1: AMP <=> Adenosine. AMP + H2O <=> Adenosine + Orthophosphate (R00183, EC 3.1.3.5). Catalysed by 5'-nucleotidase: LH407_06330; 5'-nucleotidase: LH407_06660; 5'/3'-nucleotidase: LH407_01780.
4) Adenosine <=> Inosine. Adenosine + H2O <=> Inosine + Ammonia (R01560, EC 3.5.4.4). Catalysed by adenosine deaminase: LH407_10420.
5) Inosine <=> Hypoxanthine. Inosine + Orthophosphate <=> Hypoxanthine + alpha-D-Ribose 1-phosphate (R01863, EC 2.4.2.1). Catalysed by purine-nucleoside phosphorylase: LH407_10440.
6) Hypoxanthine <=> Xanthine. Reaction R01768 or R01769. No gene is listed for this step.
7) Xanthine <=> Urate. Reaction R02103 or R02107. No gene is listed for this step.

## Reaction sequence 52
1) Chorismate <=> Prephenate (R01715, EC 5.4.99.5). Catalysed by chorismate mutase: LH407_06630.
2) Prephenate <=> Phenylpyruvate. Prephenate <=> Phenylpyruvate + H2O + CO2 (R01373, EC 4.2.1.51). Catalysed by prephenate dehydratase: pheA (LH407_08230).
3) Phenylpyruvate <=> L-Phenylalanine. L-Phenylalanine + 2-Oxoglutarate <=> Phenylpyruvate + L-Glutamate (R00694, EC 2.6.1.1, 2.6.1.9). Catalysed by aspartate aminotransferase: LH407_09340, LH407_13435; histidinol-phosphate aminotransferase: LH407_01605, LH407_07150.

## Reaction sequence 53
1) Chorismate <=> Prephenate. Reaction R01715 (LH407_06630), as in step 1 of reaction sequence 52.
2) Prephenate <=> 3-(4-Hydroxyphenyl)pyruvate. Prephenate + NAD+ <=> 3-(4-Hydroxyphenyl)pyruvate + CO2 + NADH + H+ (R01728, EC 1.3.1.12). Catalysed by prephenate dehydrogenase: LH407_01385.
3) 3-(4-Hydroxyphenyl)pyruvate <=> L-Tyrosine. L-Tyrosine + 2-Oxoglutarate <=> 3-(4-Hydroxyphenyl)pyruvate + L-Glutamate (R00734, EC 2.6.1.1, 2.6.1.9). Catalysed by aspartate aminotransferase: LH407_09340, LH407_13435; histidinol-phosphate aminotransferase: LH407_01605, LH407_07150.

## Reaction sequence 54 (genes listed for only part of it)
1) L-Glutamate <=> 4-Aminobutanoate. Reaction R00261. No gene is listed for this step.
2) 4-Aminobutanoate <=> Succinate semialdehyde. 4-Aminobutanoate + 2-Oxoglutarate <=> Succinate semialdehyde + L-Glutamate (R01648, EC 2.6.1.19). Catalysed by 4-aminobutyrate aminotransferase / (S)-3-amino-2-methylpropionate transaminase / 5-aminovalerate transaminase: gabT (LH407_02165).
3) Succinate semialdehyde <=> Succinate. Succinate semialdehyde + NAD+ + H2O <=> Succinate + NADH + H+ (R00713, EC 1.2.1.16). Catalysed by succinate-semialdehyde dehydrogenase / glutarate-semialdehyde dehydrogenase: LH407_03050, LH407_08450, LH407_10205. Alternatively: Succinate semialdehyde + NADP+ + H2O <=> Succinate + NADPH + H+ (R00714, EC 1.2.1.16, 1.2.1.79). Catalysed by succinate-semialdehyde dehydrogenase / glutarate-semialdehyde dehydrogenase: LH407_03050, LH407_08450, LH407_10205.

## Reaction sequence 55 (genes listed for only part of it)
1) Tetrahydrofolate <=> 5,10-Methylenetetrahydrofolate. 5,10-Methylenetetrahydrofolate + Glycine + H2O <=> Tetrahydrofolate + L-Serine (R00945, EC 2.1.2.1). Catalysed by glycine hydroxymethyltransferase: LH407_05050.
2) 5,10-Methylenetetrahydrofolate <=> 5,10-Methenyltetrahydrofolate. 5,10-Methylenetetrahydrofolate + NADP+ <=> 5,10-Methenyltetrahydrofolate + NADPH (R01220, EC 1.5.1.5). Catalysed by methylenetetrahydrofolate dehydrogenase (NADP+) / methenyltetrahydrofolate cyclohydrolase: LH407_05045.
3) 5,10-Methenyltetrahydrofolate <=> 10-Formyltetrahydrofolate. 5,10-Methenyltetrahydrofolate + H2O <=> 10-Formyltetrahydrofolate + H+ (R01655, EC 3.5.4.9). Catalysed by methylenetetrahydrofolate dehydrogenase (NADP+) / methenyltetrahydrofolate cyclohydrolase: LH407_05045.
4) 10-Formyltetrahydrofolate <=> Tetrahydrofolate. Reaction R00943. No gene is listed for this step.

## Reaction sequence 56 (genes listed for only part of it)
1) Pyruvate <=> (R)-2-Methylmalate. Reaction R07399. No gene is listed for this step.
2) (R)-2-Methylmalate <=> 2-Methylmaleate. (R)-2-Methylmalate <=> 2-Methylmaleate + H2O (R03896, EC 4.2.1.35). Catalysed by 3-isopropylmalate/(R)-2-methylmalate dehydratase large subunit: leuC; 3-isopropylmalate/(R)-2-methylmalate dehydratase small subunit: leuD.
3) 2-Methylmaleate <=> D-erythro-3-Methylmalate. 2-Methylmaleate + H2O <=> D-erythro-3-Methylmalate (R03898, EC 4.2.1.35). Catalysed by 3-isopropylmalate/(R)-2-methylmalate dehydratase large subunit: leuC; 3-isopropylmalate/(R)-2-methylmalate dehydratase small subunit: leuD.
4) D-erythro-3-Methylmalate <=> 2-Oxobutanoate. 2-Oxobutanoate + CO2 + NADH + H+ <=> D-erythro-3-Methylmalate + NAD+ (R00994, EC 1.1.1.85). Catalysed by 3-isopropylmalate dehydrogenase: LH407_11560.

## Reaction sequence 57 (genes listed for only part of it)
1) D-Glucose 1-phosphate <=> dTDP-glucose. dTTP + D-Glucose 1-phosphate <=> Diphosphate + dTDP-glucose (R02328, EC 2.7.7.24). Catalysed by glucose-1-phosphate thymidylyltransferase: rfbA (LH407_10570).
2) dTDP-glucose <=> dTDP-4-oxo-6-deoxy-D-glucose. dTDP-glucose <=> dTDP-4-oxo-6-deoxy-D-glucose + H2O (R06513, EC 4.2.1.46). Catalysed by dTDP-glucose 4,6-dehydratase: rfbB (LH407_10550).
3) dTDP-4-oxo-6-deoxy-D-glucose <=> dTDP-4-dehydro-beta-L-rhamnose (R06514, EC 5.1.3.13). Catalysed by dTDP-4-dehydrorhamnose 3,5-epimerase: LH407_10565.
4) dTDP-4-dehydro-beta-L-rhamnose <=> dTDP-L-rhamnose. Reaction R02777. No gene is listed for this step.

## Reaction sequence 58
1) Starch <=> D-Glucose 1-phosphate. Starch + Orthophosphate <=> Amylose + D-Glucose 1-phosphate (R02111, EC 2.4.1.1). Catalysed by glycogen phosphorylase: glgP (LH407_12280).
2) D-Glucose 1-phosphate <=> D-Glucose 6-phosphate (R08639, EC 5.4.2.2). Catalysed by phosphoglucomutase: pgm.

## Reaction sequence 59 (genes listed for only part of it)
1) GMP <=> Guanosine. GMP + H2O <=> Guanosine + Orthophosphate (R01227, EC 3.1.3.5). Catalysed by 5'-nucleotidase: LH407_06330; 5'-nucleotidase: LH407_06660; 5'/3'-nucleotidase: LH407_01780.
2) Guanosine <=> Guanine. Guanosine + Orthophosphate <=> Guanine + alpha-D-Ribose 1-phosphate (R02147, EC 2.4.2.1). Catalysed by purine-nucleoside phosphorylase: LH407_10440.
3) Guanine <=> Xanthine. Reaction R01676. No gene is listed for this step.
4) Xanthine <=> Urate. Reaction R02103 or R02107. No gene is listed for this step.

## Further reactions
Acetoacetyl-[acp] <=> (3R)-3-Hydroxybutanoyl-[acyl-carrier protein]. (3R)-3-Hydroxybutanoyl-[acyl-carrier protein] + NADP+ <=> Acetoacetyl-[acp] + NADPH + H+ (R04533, EC 1.1.1.100). Catalysed by 3-oxoacyl-[acyl-carrier protein] reductase: LH407_00535.
Butyryl-[acp] + Malonyl-[acyl-carrier protein] <=> 3-Oxohexanoyl-[acp]. Butyryl-[acp] + Malonyl-[acyl-carrier protein] <=> 3-Oxohexanoyl-[acp] + CO2 + Acyl-carrier protein (R04952, EC 2.3.1.179). Catalysed by 3-oxoacyl-[acyl-carrier-protein] synthase II: LH407_13750.
3-Oxohexanoyl-[acp] <=> (3R)-3-Hydroxyhexanoyl-[acyl-carrier protein]. (3R)-3-Hydroxyhexanoyl-[acyl-carrier protein] + NADP+ <=> 3-Oxohexanoyl-[acp] + NADPH + H+ (R04953, EC 1.1.1.100). Catalysed by 3-oxoacyl-[acyl-carrier protein] reductase: LH407_00535.
Hexanoyl-[acp] + Malonyl-[acyl-carrier protein] <=> 3-Oxooctanoyl-[acp]. Hexanoyl-[acp] + Malonyl-[acyl-carrier protein] <=> 3-Oxooctanoyl-[acp] + CO2 + Acyl-carrier protein (R04957, EC 2.3.1.179). Catalysed by 3-oxoacyl-[acyl-carrier-protein] synthase II: LH407_13750.
3-Oxooctanoyl-[acp] <=> (3R)-3-Hydroxyoctanoyl-[acyl-carrier protein]. (3R)-3-Hydroxyoctanoyl-[acyl-carrier protein] + NADP+ <=> 3-Oxooctanoyl-[acp] + NADPH + H+ (R04536, EC 1.1.1.100). Catalysed by 3-oxoacyl-[acyl-carrier protein] reductase: LH407_00535.
Octanoyl-[acp] + Malonyl-[acyl-carrier protein] <=> 3-Oxodecanoyl-[acp]. Octanoyl-[acp] + Malonyl-[acyl-carrier protein] <=> 3-Oxodecanoyl-[acp] + CO2 + Acyl-carrier protein (R04960, EC 2.3.1.179). Catalysed by 3-oxoacyl-[acyl-carrier-protein] synthase II: LH407_13750.
3-Oxodecanoyl-[acp] <=> (3R)-3-Hydroxydecanoyl-[acyl-carrier protein]. (3R)-3-Hydroxydecanoyl-[acyl-carrier protein] + NADP+ <=> 3-Oxodecanoyl-[acp] + NADPH (R04534, EC 1.1.1.100). Catalysed by 3-oxoacyl-[acyl-carrier protein] reductase: LH407_00535.
Decanoyl-[acp] + Malonyl-[acyl-carrier protein] <=> 3-Oxododecanoyl-[acp]. Decanoyl-[acp] + Malonyl-[acyl-carrier protein] <=> 3-Oxododecanoyl-[acp] + CO2 + Acyl-carrier protein (R04963, EC 2.3.1.179). Catalysed by 3-oxoacyl-[acyl-carrier-protein] synthase II: LH407_13750.
3-Oxododecanoyl-[acp] <=> (3R)-3-Hydroxydodecanoyl-[acyl-carrier protein]. (3R)-3-Hydroxydodecanoyl-[acyl-carrier protein] + NADP+ <=> 3-Oxododecanoyl-[acp] + NADPH + H+ (R04964, EC 1.1.1.100). Catalysed by 3-oxoacyl-[acyl-carrier protein] reductase: LH407_00535.
Dodecanoyl-[acyl-carrier protein] + Malonyl-[acyl-carrier protein] <=> 3-Oxotetradecanoyl-[acp]. Dodecanoyl-[acyl-carrier protein] + Malonyl-[acyl-carrier protein] <=> 3-Oxotetradecanoyl-[acp] + CO2 + Acyl-carrier protein (R04726, EC 2.3.1.179). Catalysed by 3-oxoacyl-[acyl-carrier-protein] synthase II: LH407_13750.
3-Oxotetradecanoyl-[acp] <=> (3R)-3-Hydroxytetradecanoyl-[acyl-carrier protein]. (3R)-3-Hydroxytetradecanoyl-[acyl-carrier protein] + NADP+ <=> 3-Oxotetradecanoyl-[acp] + NADPH + H+ (R04566, EC 1.1.1.100). Catalysed by 3-oxoacyl-[acyl-carrier protein] reductase: LH407_00535.
Tetradecanoyl-[acp] + Malonyl-[acyl-carrier protein] <=> 3-Oxohexadecanoyl-[acp]. Tetradecanoyl-[acp] + Malonyl-[acyl-carrier protein] <=> 3-Oxohexadecanoyl-[acp] + CO2 + Acyl-carrier protein (R04968, EC 2.3.1.179). Catalysed by 3-oxoacyl-[acyl-carrier-protein] synthase II: LH407_13750.
3-Oxohexadecanoyl-[acp] <=> (3R)-3-Hydroxypalmitoyl-[acyl-carrier protein]. (3R)-3-Hydroxypalmitoyl-[acyl-carrier protein] + NADP+ <=> 3-Oxohexadecanoyl-[acp] + NADPH + H+ (R04543, EC 1.1.1.100). Catalysed by 3-oxoacyl-[acyl-carrier protein] reductase: LH407_00535.
3-Hydroxypropionyl-CoA <=> Propenoyl-CoA. 3-Hydroxypropionyl-CoA <=> Propenoyl-CoA + H2O (R03045, EC 4.2.1.17). Catalysed by enoyl-CoA hydratase: LH407_11695.
Propanoyl-CoA <=> (S)-Methylmalonyl-CoA. ATP + Propanoyl-CoA + HCO3- <=> ADP + Orthophosphate + (S)-Methylmalonyl-CoA (R01859, EC 6.4.1.3). Catalysed by acetyl-CoA/propionyl-CoA/long-chain acyl-CoA carboxylase, biotin carboxylase, biotin carboxyl carrier protein: LH407_10460; propionyl-CoA/long-chain acyl-CoA carboxylase carboxyl transferase subunit: LH407_10495.
Catechol <=> 2-Hydroxymuconate semialdehyde. Catechol + Oxygen <=> 2-Hydroxymuconate semialdehyde (R00816, EC 1.13.11.2). Catalysed by catechol 2,3-dioxygenase: LH407_06555.
4-Methylcatechol <=> 2-Hydroxy-5-methyl-cis,cis-muconic semialdehyde. 4-Methylcatechol + Oxygen <=> 2-Hydroxy-5-methyl-cis,cis-muconic semialdehyde (R05295, EC 1.13.11.2). Catalysed by catechol 2,3-dioxygenase: LH407_06555.
OPC8-CoA <=> trans-2-Enoyl-OPC8-CoA. OPC8-CoA + FAD <=> trans-2-Enoyl-OPC8-CoA + FADH2 (R07888, EC 1.3.3.6). Catalysed by acyl-CoA oxidase: LH407_06220.

Name of this pathway: Metabolic pathways - Antiquaquibacter oligotrophicus
KEGG pathway aog01100
